A KEGG organism pathway
Organism: Shewanella sp. Arc9-LZ (Prokaryotes > Bacteria > other Gammaproteobacteria > Shewanella) (part 4 of 8)
Projected from a reference pathway through KEGG orthologs, so not all of it need apply to this organism.

[Reaction sequence 39]
(4) 3-Deoxy-D-manno-octulosonate <=> CMP-3-deoxy-D-manno-octulosonate. CTP + 3-Deoxy-D-manno-octulosonate <=> Diphosphate + CMP-3-deoxy-D-manno-octulosonate (R03351, EC 2.7.7.38). Catalysed by 3-deoxy-manno-octulosonate cytidylyltransferase (CMP-KDO synthetase): kdsB (GUY17_09175).

[Reaction sequence 40 (genes listed for only part of it)]
(1) L-Histidine <=> Urocanate. L-Histidine <=> Urocanate + Ammonia (R01168, EC 4.3.1.3). Catalysed by histidine ammonia-lyase: GUY17_01830, hutH (GUY17_20430).
(2) Urocanate <=> 4-Imidazolone-5-propanoate. 4-Imidazolone-5-propanoate <=> Urocanate + H2O (R02914, EC 4.2.1.49). Catalysed by urocanate hydratase: GUY17_20435.
(3) 4-Imidazolone-5-propanoate <=> N-Formimino-L-glutamate. 4-Imidazolone-5-propanoate + H2O <=> N-Formimino-L-glutamate (R02288, EC 3.5.2.7). Catalysed by imidazolonepropionase: GUY17_20445.
(4) N-Formimino-L-glutamate <=> N-Formyl-L-glutamate. Reaction R02286. No gene is listed for this step.
(5) N-Formyl-L-glutamate <=> L-Glutamate. Reaction R00525. No gene is listed for this step.
- Alternative to steps 4-5: N-Formimino-L-glutamate <=> L-Glutamate. N-Formimino-L-glutamate + H2O <=> L-Glutamate + Formamide (R02285, EC 3.5.3.8). Catalysed by formiminoglutamase: GUY17_02630.

[Reaction sequence 41]
(1) beta-D-Glucose 6-phosphate <=> D-Glucono-1,5-lactone 6-phosphate. Reaction R02736 (zwf), as in step 1 of reaction sequence 6.
(2) D-Glucono-1,5-lactone 6-phosphate <=> 6-Phospho-D-gluconate. Reaction R02035 (pgl), as in step 2 of reaction sequence 6.
(3) 6-Phospho-D-gluconate <=> 2-Dehydro-3-deoxy-6-phospho-D-gluconate. 6-Phospho-D-gluconate <=> 2-Dehydro-3-deoxy-6-phospho-D-gluconate + H2O (R02036, EC 4.2.1.12). Catalysed by phosphogluconate dehydratase: GUY17_09940.
(4) 2-Dehydro-3-deoxy-6-phospho-D-gluconate <=> D-Glyceraldehyde 3-phosphate + Pyruvate (R05605, EC 4.1.2.14). Catalysed by 2-dehydro-3-deoxyphosphogluconate aldolase / (4S)-4-hydroxy-2-oxoglutarate aldolase: GUY17_09945.

[Reaction sequence 42]
(1) Sulfate <=> Adenylyl sulfate. ATP + Sulfate <=> Diphosphate + Adenylyl sulfate (R00529, EC 2.7.7.4). Catalysed by sulfate adenylyltransferase subunit 1: cysN (GUY17_03680); sulfate adenylyltransferase subunit 2: cysD (GUY17_03675).
(2) Adenylyl sulfate <=> 3'-Phosphoadenylyl sulfate. ATP + Adenylyl sulfate <=> ADP + 3'-Phosphoadenylyl sulfate (R00509, EC 2.7.1.25). Catalysed by adenylylsulfate kinase: cysC (GUY17_03690).
(3) 3'-Phosphoadenylyl sulfate <=> Sulfite. Thioredoxin + 3'-Phosphoadenylyl sulfate <=> Thioredoxin disulfide + Sulfite + Adenosine 3',5'-bisphosphate (R02021, EC 1.8.4.8). Catalysed by phosphoadenosine phosphosulfate reductase: GUY17_03655.
(4) Sulfite <=> Hydrogen sulfide. Hydrogen sulfide + 3 NADP+ + 3 H2O <=> Sulfite + 3 NADPH + 3 H+ (R00858, EC 1.8.1.2). Catalysed by sulfite reductase (NADPH) flavoprotein alpha-component: GUY17_03645; sulfite reductase (NADPH) hemoprotein beta-component: cysI (GUY17_03650).

[Reaction sequence 43]
(1) Glycine + Lipoylprotein <=> [Protein]-S8-aminomethyldihydrolipoyllysine + CO2 (R03425, EC 1.4.4.2). Catalysed by glycine cleavage system P protein (glycine dehydrogenase): gcvP (GUY17_03865).
(2) [Protein]-S8-aminomethyldihydrolipoyllysine + Tetrahydrofolate <=> Dihydrolipoylprotein + 5,10-Methylenetetrahydrofolate + Ammonia (R04125, EC 2.1.2.10). Catalysed by glycine cleavage system T protein (aminomethyltransferase): gcvT (GUY17_03855).
(3) Dihydrolipoylprotein <=> Lipoylprotein. Dihydrolipoylprotein + NAD+ <=> Lipoylprotein + NADH + H+ (R03815, EC 1.8.1.4). Catalysed by dihydrolipoyl dehydrogenase: lpdA.
(4) From the substrate of step 2: Glycine + Tetrahydrofolate <=> Ammonia + 5,10-Methylenetetrahydrofolate. Glycine + Tetrahydrofolate + NAD+ <=> 5,10-Methylenetetrahydrofolate + Ammonia + CO2 + NADH + H+ (R01221, EC 1.4.1.27). Catalysed by glycine cleavage system P protein (glycine dehydrogenase): gcvP; dihydrolipoyl dehydrogenase: lpdA; glycine cleavage system T protein (aminomethyltransferase): gcvT; glycine cleavage system H protein: gcvH (GUY17_03860).

[Reaction sequence 44]
(1) D-Galactose <=> alpha-D-Galactose (R10619, EC 5.1.3.3). Catalysed by aldose 1-epimerase: GUY17_19060.
(2) alpha-D-Galactose <=> alpha-D-Galactose 1-phosphate. ATP + alpha-D-Galactose <=> ADP + alpha-D-Galactose 1-phosphate (R01092, EC 2.7.1.6). Catalysed by galactokinase: galK (GUY17_19055), galK (GUY17_20905).
(3) alpha-D-Galactose 1-phosphate + UDP-glucose <=> UDP-alpha-D-galactose + D-Glucose 1-phosphate. UDP-glucose + alpha-D-Galactose 1-phosphate <=> D-Glucose 1-phosphate + UDP-alpha-D-galactose (R00955, EC 2.7.7.12). Catalysed by UDPglucose--hexose-1-phosphate uridylyltransferase: GUY17_20900.
(4) UDP-alpha-D-galactose <=> UDP-glucose. UDP-glucose <=> UDP-alpha-D-galactose (R00291, EC 5.1.3.2). Catalysed by UDP-glucose 4-epimerase: galE (GUY17_13730).

[Reaction sequence 45]
(1) Nitrate <=> Nitrite. Nitrite + Acceptor + H2O <=> Nitrate + Reduced acceptor (R00798, EC 1.7.99.-). Catalysed by assimilatory nitrate reductase catalytic subunit: GUY17_12870; nitrate reductase (cytochrome): napA (GUY17_03040), napA (GUY17_07310); nitrate reductase (cytochrome), electron transfer subunit: GUY17_03035, GUY17_07315. Alternatively: 2 Ferrocytochrome + Nitrate <=> 2 Ferricytochrome + Nitrite + H2O (R03071, EC 1.9.6.1). Catalysed by nitrate reductase (cytochrome): napA.
(2) Nitrite <=> Ammonia. Ammonia + 3 NAD+ + 2 H2O <=> Nitrite + 3 NADH + 3 H+ (R00787, EC 1.7.1.15). Catalysed by nitrite reductase (NADH) large subunit: nirB (GUY17_12850); nitrite reductase (NADH) small subunit: nirD (GUY17_12845). Alternatively: Ammonia + 2 H2O + 6 Ferricytochrome c <=> Nitrite + 6 Ferrocytochrome c + 6 H+ (R05712, EC 1.7.2.2). Catalysed by nitrite reductase (cytochrome c-552): GUY17_16205, nrfA (GUY17_17245).

[Reaction sequence 46]
(1) 3-Methyl-2-oxobutanoic acid + Acetyl-CoA <=> alpha-Isopropylmalate. alpha-Isopropylmalate + CoA <=> Acetyl-CoA + 3-Methyl-2-oxobutanoic acid + H2O (R01213, EC 2.3.3.13). Catalysed by 2-isopropylmalate synthase: leuA (GUY17_19820).
(2) alpha-Isopropylmalate => (2R,3S)-3-Isopropylmalate. alpha-Isopropylmalate <=> 2-Isopropylmaleate + H2O (R03968, EC 4.2.1.33). Catalysed by 3-isopropylmalate/(R)-2-methylmalate dehydratase large subunit: leuC (GUY17_19810); 3-isopropylmalate/(R)-2-methylmalate dehydratase small subunit: leuD (GUY17_19805). Then: (2R,3S)-3-Isopropylmalate <=> 2-Isopropylmaleate + H2O (R04001, EC 4.2.1.33). Catalysed by 3-isopropylmalate/(R)-2-methylmalate dehydratase large subunit: leuC; 3-isopropylmalate/(R)-2-methylmalate dehydratase small subunit: leuD.
(3) (2R,3S)-3-Isopropylmalate <=> 4-Methyl-2-oxopentanoate. (2R,3S)-3-Isopropylmalate + NAD+ <=> (2S)-2-Isopropyl-3-oxosuccinate + NADH + H+ (R04426, EC 1.1.1.85). Catalysed by 3-isopropylmalate dehydrogenase: leuB (GUY17_19815). Then: 4-Methyl-2-oxopentanoate + CO2 <=> (2S)-2-Isopropyl-3-oxosuccinate (R01652). Non-enzymatic.

[Reaction sequence 47]
(1) D-Glucose 1-phosphate <=> dTDP-glucose. dTTP + D-Glucose 1-phosphate <=> Diphosphate + dTDP-glucose (R02328, EC 2.7.7.24). Catalysed by glucose-1-phosphate thymidylyltransferase: rfbA (GUY17_15170), rfbA (GUY17_15250).
(2) dTDP-glucose <=> dTDP-4-oxo-6-deoxy-D-glucose. dTDP-glucose <=> dTDP-4-oxo-6-deoxy-D-glucose + H2O (R06513, EC 4.2.1.46). Catalysed by dTDP-glucose 4,6-dehydratase: rfbB (GUY17_15175), rfbB (GUY17_15255).
(3) dTDP-4-oxo-6-deoxy-D-glucose <=> dTDP-4-dehydro-beta-L-rhamnose (R06514, EC 5.1.3.13). Catalysed by dTDP-4-dehydrorhamnose 3,5-epimerase: rfbC (GUY17_15160), rfbC (GUY17_15210).
(4) dTDP-4-dehydro-beta-L-rhamnose <=> dTDP-L-rhamnose. dTDP-L-rhamnose + NADP+ <=> dTDP-4-dehydro-beta-L-rhamnose + NADPH + H+ (R02777, EC 1.1.1.133). Catalysed by dTDP-4-dehydrorhamnose reductase: rfbD (GUY17_15165), rfbD (GUY17_15245).

[Reaction sequence 48 (genes listed for only part of it)]
(1) D-Glucose 1-phosphate <=> UDP-glucose. UTP + D-Glucose 1-phosphate <=> Diphosphate + UDP-glucose (R00289, EC 2.7.7.9). Catalysed by UTP--glucose-1-phosphate uridylyltransferase: galU (GUY17_15095).
(2) UDP-glucose <=> Amylose. Reaction R00292. No gene is listed for this step.
(3) From the substrate of step 1: D-Glucose 1-phosphate <=> ADP-glucose. ATP + D-Glucose 1-phosphate <=> Diphosphate + ADP-glucose (R00948, EC 2.7.7.27). Catalysed by glucose-1-phosphate adenylyltransferase: glgC (GUY17_11510).
(4) ADP-glucose <=> Amylose. ADP-glucose + Amylose <=> ADP + Amylose (R02421, EC 2.4.1.21). Catalysed by starch synthase: GUY17_11505.
(5) Amylose <=> Starch (R02110, EC 2.4.1.18). Catalysed by 1,4-alpha-glucan branching enzyme: glgB (GUY17_11525).

[Reaction sequence 49]
(1) Octanoyl-[acp] <=> [Lipoyl-carrier protein E2]-N6-octanoyl-L-lysine. Octanoyl-[acp] + Lipoyl-carrier protein E2 <=> [Lipoyl-carrier protein E2]-N6-octanoyl-L-lysine + Acyl-carrier protein (R12427, EC 2.3.1.181). Catalysed by lipoyl(octanoyl) transferase: lipB (GUY17_16745).
(2) [Lipoyl-carrier protein E2]-N6-octanoyl-L-lysine <=> Enzyme N6-(dihydrolipoyl)lysine. [Lipoyl-carrier protein E2]-N6-octanoyl-L-lysine + [Fe-S] cluster scaffold protein carrying a [4Fe-4S]2+ cluster + 2 S-Adenosyl-L-methionine + 2 Reduced [2Fe-2S] ferredoxin + 8 H+ <=> Enzyme N6-(dihydrolipoyl)lysine + [Fe-S] cluster scaffold protein + 2 Hydrogen sulfide + 4 Fe2+ + 2 L-Methionine + 2 5'-Deoxyadenosine + 2 Oxidized [2Fe-2S] ferredoxin (R12423, EC 2.8.1.8). Catalysed by lipoyl synthase: lipA (GUY17_16750).
(3) From the substrate of step 1: Octanoyl-[acp] <=> [Glycine cleavage system H]-N6-octanoyl-L-lysine. Octanoyl-[acp] + Glycine cleavage system H <=> [Glycine cleavage system H]-N6-octanoyl-L-lysine + Acyl-carrier protein (R12428, EC 2.3.1.181). Catalysed by lipoyl(octanoyl) transferase: lipB.
(4) [Glycine cleavage system H]-N6-octanoyl-L-lysine <=> Dihydrolipoylprotein. [Glycine cleavage system H]-N6-octanoyl-L-lysine + [Fe-S] cluster scaffold protein carrying a [4Fe-4S]2+ cluster + 2 S-Adenosyl-L-methionine + 2 Reduced [2Fe-2S] ferredoxin + 8 H+ <=> Dihydrolipoylprotein + [Fe-S] cluster scaffold protein + 2 Hydrogen sulfide + 4 Fe2+ + 2 L-Methionine + 2 5'-Deoxyadenosine + 2 Oxidized [2Fe-2S] ferredoxin (R12424, EC 2.8.1.8). Catalysed by lipoyl synthase: lipA.

[Reaction sequence 50]
(1) 1,6-Anhydro-N-acetyl-beta-muramate <=> N-Acetylmuramic acid 6-phosphate. ATP + 1,6-Anhydro-N-acetyl-beta-muramate + H2O <=> ADP + N-Acetylmuramic acid 6-phosphate (R12755, EC 2.7.1.170). Catalysed by anhydro-N-acetylmuramic acid kinase: GUY17_15910.
(2) N-Acetylmuramic acid 6-phosphate <=> N-Acetylmuramate. N-Acetylmuramic acid 6-phosphate + H2O <=> N-Acetylmuramate + Orthophosphate (R11785, EC 3.1.3.105). Catalysed by N-acetyl-D-muramate 6-phosphate phosphatase: GUY17_11355.
(3) N-Acetylmuramate <=> N-Acetylmuramic acid alpha-1-phosphate. N-Acetylmuramate + ATP <=> N-Acetylmuramic acid alpha-1-phosphate + ADP (R11024, EC 2.7.1.221). Catalysed by N-acetylmuramate 1-kinase: GUY17_16310.
(4) N-Acetylmuramic acid alpha-1-phosphate <=> UDP-N-acetylmuramate. N-Acetylmuramic acid alpha-1-phosphate + UTP <=> UDP-N-acetylmuramate + Diphosphate (R11025, EC 2.7.7.99). Catalysed by N-acetyl-alpha-D-muramate 1-phosphate uridylyltransferase: GUY17_16305.

[Reaction sequence 51]
(1) 3-Phospho-D-glycerate <=> 3-Phosphonooxypyruvate. 3-Phospho-D-glycerate + NAD+ <=> 3-Phosphonooxypyruvate + NADH + H+ (R01513, EC 1.1.1.95). Catalysed by D-3-phosphoglycerate dehydrogenase / 2-oxoglutarate reductase: serA (GUY17_03065).
(2) 3-Phosphonooxypyruvate <=> O-Phospho-L-serine. O-Phospho-L-serine + 2-Oxoglutarate <=> 3-Phosphonooxypyruvate + L-Glutamate (R04173, EC 2.6.1.52). Catalysed by phosphoserine aminotransferase: serC.
(3) O-Phospho-L-serine <=> L-Serine. O-Phospho-L-serine + H2O <=> L-Serine + Orthophosphate (R00582, EC 3.1.3.3). Catalysed by phosphoserine phosphatase: serB (GUY17_05425).

[Reaction sequence 52]
(1) Chorismate <=> Prephenate (R01715, EC 5.4.99.5). Catalysed by chorismate mutase / prephenate dehydratase: GUY17_15615; chorismate mutase / prephenate dehydrogenase: tyrA (GUY17_15625).
(2) Prephenate <=> Phenylpyruvate. Prephenate <=> Phenylpyruvate + H2O + CO2 (R01373, EC 4.2.1.51). Catalysed by chorismate mutase / prephenate dehydratase: GUY17_15615.
(3) Phenylpyruvate <=> L-Phenylalanine. L-Phenylalanine + 2-Oxoglutarate <=> Phenylpyruvate + L-Glutamate (R00694, EC 2.6.1.1, 2.6.1.57, 2.6.1.9). Catalysed by aspartate aminotransferase: GUY17_11325; histidinol-phosphate aminotransferase: GUY17_08970; aromatic-amino-acid transaminase: GUY17_10640.

[Reaction sequence 53]
(1) L-Glutamate <=> L-Glutamyl 5-phosphate. ATP + L-Glutamate <=> ADP + L-Glutamyl 5-phosphate (R00239, EC 2.7.2.11). Catalysed by glutamate 5-kinase: proB (GUY17_04175), proB (GUY17_05215).
(2) L-Glutamyl 5-phosphate <=> L-Glutamate 5-semialdehyde. L-Glutamate 5-semialdehyde + Orthophosphate + NADP+ <=> L-Glutamyl 5-phosphate + NADPH + H+ (R03313, EC 1.2.1.41). Catalysed by glutamate-5-semialdehyde dehydrogenase: GUY17_04170, GUY17_05220.
(3) L-Glutamate 5-semialdehyde <=> (S)-1-Pyrroline-5-carboxylate. L-Glutamate 5-semialdehyde <=> (S)-1-Pyrroline-5-carboxylate + H2O (R03314). Non-enzymatic.
(4) (S)-1-Pyrroline-5-carboxylate <=> L-Proline. L-Proline + NADP+ <=> (S)-1-Pyrroline-5-carboxylate + NADPH + H+ (R01251, EC 1.5.1.2). Catalysed by pyrroline-5-carboxylate reductase: GUY17_04165, GUY17_15345.

[Reaction sequence 54]
(1) Choline <=> Betaine aldehyde. Choline + Acceptor <=> Betaine aldehyde + Reduced acceptor (R01025, EC 1.1.99.1). Catalysed by choline dehydrogenase: betA (GUY17_10205).
(2) Betaine aldehyde <=> Betaine. Betaine aldehyde + NAD+ + H2O <=> Betaine + NADH + 2 H+ (R02565, EC 1.2.1.8). Catalysed by betaine-aldehyde dehydrogenase: betB (GUY17_10210). Alternatively: Betaine aldehyde + NADP+ + H2O <=> Betaine + NADPH + 2 H+ (R02566, EC 1.2.1.8). Catalysed by betaine-aldehyde dehydrogenase: betB.

[Reaction sequence 55]
(1) Phosphatidate <=> CDP-diacylglycerol. CTP + Phosphatidate <=> Diphosphate + CDP-diacylglycerol (R01799, EC 2.7.7.41). Catalysed by phosphatidate cytidylyltransferase: GUY17_14010.
(2) CDP-diacylglycerol <=> Phosphatidylserine. CDP-diacylglycerol + L-Serine <=> CMP + Phosphatidylserine (R01800, EC 2.7.8.8). Catalysed by CDP-diacylglycerol---serine O-phosphatidyltransferase: pssA (GUY17_10070); CDP-diacylglycerol---serine O-phosphatidyltransferase: pssA (GUY17_16860).
(3) Phosphatidylserine <=> Phosphatidylethanolamine. Phosphatidylserine <=> Phosphatidylethanolamine + CO2 (R02055, EC 4.1.1.65). Catalysed by phosphatidylserine decarboxylase: psd (GUY17_17690).

[Reaction sequence 56]
(1) Carbamoyl phosphate + L-Ornithine <=> L-Citrulline. Carbamoyl phosphate + L-Ornithine <=> Orthophosphate + L-Citrulline (R01398, EC 2.1.3.3). Catalysed by ornithine carbamoyltransferase: GUY17_01040.
(2) L-Citrulline + L-Aspartate <=> N-(L-Arginino)succinate. ATP + L-Citrulline + L-Aspartate <=> AMP + Diphosphate + N-(L-Arginino)succinate (R01954, EC 6.3.4.5). Catalysed by argininosuccinate synthase: GUY17_01045.
(3) N-(L-Arginino)succinate <=> L-Arginine + Fumarate. N-(L-Arginino)succinate <=> Fumarate + L-Arginine (R01086, EC 4.3.2.1). Catalysed by argininosuccinate lyase: argH (GUY17_01050).

[Reaction sequence 57]
(1) L-Serine <=> O-Acetyl-L-serine. L-Serine + Acetyl-CoA <=> O-Acetyl-L-serine + CoA (R00586, EC 2.3.1.30). Catalysed by serine O-acetyltransferase: cysE (GUY17_07945).
(2) O-Acetyl-L-serine + Hydrogen sulfide <=> L-Cysteine. O-Acetyl-L-serine + Hydrogen sulfide <=> L-Cysteine + Acetate (R00897, EC 2.5.1.47). Catalysed by cysteine synthase: GUY17_09855.

[Reaction sequence 58]
(1) L-Glutamate <=> gamma-L-Glutamyl-L-cysteine. ATP + L-Glutamate + L-Cysteine <=> ADP + Orthophosphate + gamma-L-Glutamyl-L-cysteine (R00894, EC 6.3.2.2). Catalysed by glutamate---cysteine ligase: GUY17_05780.
(2) gamma-L-Glutamyl-L-cysteine <=> Glutathione. ATP + gamma-L-Glutamyl-L-cysteine + Glycine <=> ADP + Orthophosphate + Glutathione (R00497, EC 6.3.2.3). Catalysed by glutathione synthase: gshB (GUY17_02955).

[Reaction sequence 59]
(1) Acetyl-CoA <=> Acetyl phosphate. Acetyl-CoA + Orthophosphate <=> CoA + Acetyl phosphate (R00230, EC 2.3.1.8). Catalysed by phosphate acetyltransferase: GUY17_07690.
(2) Acetyl phosphate <=> Acetate. ATP + Acetate <=> ADP + Acetyl phosphate (R00315, EC 2.7.2.1). Catalysed by acetate kinase: GUY17_07695.

[Reaction sequence 60]
(1) L-Proline <=> (S)-1-Pyrroline-5-carboxylate. L-Proline + Quinone <=> (S)-1-Pyrroline-5-carboxylate + Hydroquinone (R01253, EC 1.5.5.2). Catalysed by RHH-type transcriptional regulator, proline utilization regulon repressor / proline dehydrogenase / delta 1-pyrroline-5-carboxylate dehydrogenase: putA (GUY17_03115), putA (GUY17_10500).
(2) (S)-1-Pyrroline-5-carboxylate <=> L-Glutamate 5-semialdehyde. L-Glutamate 5-semialdehyde <=> (S)-1-Pyrroline-5-carboxylate + H2O (R03314). Non-enzymatic.
(3) L-Glutamate 5-semialdehyde <=> L-Glutamate. L-Glutamate 5-semialdehyde + NADP+ + H2O <=> L-Glutamate + NADPH + H+ (R13148, EC 1.2.1.88). Catalysed by RHH-type transcriptional regulator, proline utilization regulon repressor / proline dehydrogenase / delta 1-pyrroline-5-carboxylate dehydrogenase: putA.

[Reaction sequence 61]
(1) UDP-glucose <=> UDP-glucuronate. UDP-glucose + H2O + 2 NAD+ <=> UDP-glucuronate + 2 NADH + 2 H+ (R00286, EC 1.1.1.22). Catalysed by UDPglucose 6-dehydrogenase: GUY17_15110.
(2) UDP-glucuronate <=> UDP-D-galacturonate (R01385, EC 5.1.3.6). Catalysed by UDP-glucuronate 4-epimerase: GUY17_15105.

[Reaction sequence 62 (genes listed for only part of it)]
(1) CO2 + D-Ribulose 1,5-bisphosphate <=> 3-Phospho-D-glycerate. Reaction R00024. No gene is listed for this step.
(2) 3-Phospho-D-glycerate <=> 3-Phospho-D-glyceroyl phosphate. Reaction R01512 (GUY17_17105), as in step 4 of reaction sequence 21.
(3) 3-Phospho-D-glyceroyl phosphate <=> D-Glyceraldehyde 3-phosphate. Reaction R01061 (gap, GUY17_10170), as in step 5 of reaction sequence 21.
(4) D-Glyceraldehyde 3-phosphate <=> Glycerone phosphate. Reaction R01015 (GUY17_05315), as in step 6 of reaction sequence 21.
(5) D-Glyceraldehyde 3-phosphate + Glycerone phosphate <=> D-Fructose 1,6-bisphosphate. Reaction R01068 (GUY17_17100), as in step 7 of reaction sequence 21.
(6) D-Fructose 1,6-bisphosphate <=> D-Fructose 6-phosphate. Reaction R00762 (GUY17_02900), as in step 8 of reaction sequence 21.
(7) D-Fructose 6-phosphate + D-Glyceraldehyde 3-phosphate <=> D-Erythrose 4-phosphate + D-Xylulose 5-phosphate. Reaction R01067 (tkt), as in step 8 of reaction sequence 6.
(8) D-Erythrose 4-phosphate + Glycerone phosphate <=> Sedoheptulose 1,7-bisphosphate. Sedoheptulose 1,7-bisphosphate <=> Glycerone phosphate + D-Erythrose 4-phosphate (R01829, EC 4.1.2.13). Catalysed by fructose-bisphosphate aldolase, class II: GUY17_17100.
(9) From the product of step 7: D-Erythrose 4-phosphate + D-Fructose 6-phosphate <=> Sedoheptulose 7-phosphate + D-Glyceraldehyde 3-phosphate. Reaction R08575 (tal), as in step 7 of reaction sequence 6.
(10) From the product of step 8: Sedoheptulose 1,7-bisphosphate <=> Sedoheptulose 7-phosphate. Reaction R01845. No gene is listed for this step.
(11) Sedoheptulose 7-phosphate + D-Glyceraldehyde 3-phosphate <=> D-Ribose 5-phosphate + D-Xylulose 5-phosphate. Reaction R01641 (tkt), as in step 6 of reaction sequence 6.
(12) D-Ribose 5-phosphate <=> D-Ribulose 5-phosphate. Reaction R01056 (rpiA), as in step 5 of reaction sequence 6.
(13) From the product of step 11: D-Xylulose 5-phosphate <=> D-Ribulose 5-phosphate. Reaction R01529 (GUY17_02005), as in step 4 of reaction sequence 6.
(14) D-Ribulose 5-phosphate <=> D-Ribulose 1,5-bisphosphate. ATP + D-Ribulose 5-phosphate <=> ADP + D-Ribulose 1,5-bisphosphate (R01523, EC 2.7.1.19). Catalysed by phosphoribulokinase: GUY17_17530.

[Reaction sequence 63 (genes listed for only part of it)]
(1) Acetyl-CoA <=> Pyruvate. Reaction R01196 or R10866. No gene is listed for this step.
(2) Pyruvate <=> Phosphoenolpyruvate. ATP + Pyruvate + H2O <=> AMP + Phosphoenolpyruvate + Orthophosphate (R00199, EC 2.7.9.2). Catalysed by pyruvate, water dikinase: ppsA (GUY17_12210).
(3) Phosphoenolpyruvate <=> Oxaloacetate. Orthophosphate + Oxaloacetate <=> H2O + Phosphoenolpyruvate + CO2 (R00345, EC 4.1.1.31). Catalysed by phosphoenolpyruvate carboxylase: GUY17_01020.
(4) Oxaloacetate <=> (S)-Malate. Reaction R00342 (mdh), as in step 10 of reaction sequence 3.
(5) (S)-Malate <=> Fumarate. Reaction R01082 (GUY17_11480, aspA), as in step 9 of reaction sequence 3.
(6) Fumarate <=> Succinate. Reaction R02164 (GUY17_02545, GUY17_16800, sdhA, GUY17_12435, sdhC, sdhD, GUY17_02550, GUY17_16805, GUY17_02540, GUY17_16795), as in step 8 of reaction sequence 3.
(7) Succinate <=> Succinyl-CoA. Reaction R00405 (sucD, sucC), as in step 7 of reaction sequence 3.
(8) Succinyl-CoA <=> 2-Oxoglutarate. Reaction R01197. No gene is listed for this step.
(9) 2-Oxoglutarate <=> Isocitrate. Reaction R00267 (GUY17_12065), as in step 3 of reaction sequence 3.
(10) Isocitrate <=> cis-Aconitate. Reaction R01900 (acnB, acnA), as in step 2 of reaction sequence 3.
(11) cis-Aconitate <=> Citrate. Reaction R01325 (acnB, acnA), as in step 2 of reaction sequence 3.
(12) Citrate <=> (3S)-Citryl-CoA. Reaction R01322. No gene is listed for this step.
(13) (3S)-Citryl-CoA <=> Oxaloacetate + Acetyl-CoA. Reaction R00354. No gene is listed for this step.

[Reaction sequence 64 (genes listed for only part of it)]
(1) D-Glyceraldehyde 3-phosphate + Pyruvate <=> 1-Deoxy-D-xylulose 5-phosphate. Pyruvate + D-Glyceraldehyde 3-phosphate <=> 1-Deoxy-D-xylulose 5-phosphate + CO2 (R05636, EC 2.2.1.7). Catalysed by 1-deoxy-D-xylulose-5-phosphate synthase: GUY17_06330, GUY17_14905.
(2) 1-Deoxy-D-xylulose 5-phosphate <=> 2-C-Methyl-D-erythritol 4-phosphate. 2-C-Methyl-D-erythritol 4-phosphate + NADP+ <=> 1-Deoxy-D-xylulose 5-phosphate + NADPH + H+ (R05688, EC 1.1.1.267). Catalysed by 1-deoxy-D-xylulose-5-phosphate reductoisomerase: ispC (GUY17_14005).
(3) 2-C-Methyl-D-erythritol 4-phosphate <=> 4-(Cytidine 5'-diphospho)-2-C-methyl-D-erythritol. 2-C-Methyl-D-erythritol 4-phosphate + CTP <=> 4-(Cytidine 5'-diphospho)-2-C-methyl-D-erythritol + Diphosphate (R05633, EC 2.7.7.60). Catalysed by 2-C-methyl-D-erythritol 4-phosphate cytidylyltransferase: ispD (GUY17_05635).
(4) 4-(Cytidine 5'-diphospho)-2-C-methyl-D-erythritol <=> 2-Phospho-4-(cytidine 5'-diphospho)-2-C-methyl-D-erythritol. 4-(Cytidine 5'-diphospho)-2-C-methyl-D-erythritol + ATP <=> 2-Phospho-4-(cytidine 5'-diphospho)-2-C-methyl-D-erythritol + ADP (R05634, EC 2.7.1.148). Catalysed by 4-diphosphocytidyl-2-C-methyl-D-erythritol kinase: ispE (GUY17_16575).
(5) 2-Phospho-4-(cytidine 5'-diphospho)-2-C-methyl-D-erythritol <=> 2-C-Methyl-D-erythritol 2,4-cyclodiphosphate. 2-Phospho-4-(cytidine 5'-diphospho)-2-C-methyl-D-erythritol <=> 2-C-Methyl-D-erythritol 2,4-cyclodiphosphate + CMP (R05637, EC 4.6.1.12). Catalysed by 2-C-methyl-D-erythritol 2,4-cyclodiphosphate synthase: ispF (GUY17_05640).
(6) 2-C-Methyl-D-erythritol 2,4-cyclodiphosphate <=> 1-Hydroxy-2-methyl-2-butenyl 4-diphosphate. 2-C-Methyl-D-erythritol 2,4-cyclodiphosphate + 2 Reduced ferredoxin <=> 1-Hydroxy-2-methyl-2-butenyl 4-diphosphate + H2O + 2 Oxidized ferredoxin (R08689, EC 1.17.7.1). Catalysed by (E)-4-hydroxy-3-methylbut-2-enyl-diphosphate synthase: ispG (GUY17_06110). Alternatively: 1-Hydroxy-2-methyl-2-butenyl 4-diphosphate + H2O + Oxidized flavodoxin <=> 2-C-Methyl-D-erythritol 2,4-cyclodiphosphate + Reduced flavodoxin (R10859, EC 1.17.7.3). Catalysed by (E)-4-hydroxy-3-methylbut-2-enyl-diphosphate synthase: ispG.
(7) 1-Hydroxy-2-methyl-2-butenyl 4-diphosphate <=> Isopentenyl diphosphate. 1-Hydroxy-2-methyl-2-butenyl 4-diphosphate + 2 Reduced ferredoxin + 2 H+ <=> Isopentenyl diphosphate + 2 Oxidized ferredoxin + H2O (R05884, EC 1.17.7.4). Catalysed by 4-hydroxy-3-methylbut-2-en-1-yl diphosphate reductase: ispH (GUY17_15485).
(8) Isopentenyl diphosphate <=> Dimethylallyl diphosphate. Reaction R01123. No gene is listed for this step.

[Reaction sequence 65 (genes listed for only part of it)]
(1) Malonyl-[acyl-carrier protein] <=> Malonyl-[acp] methyl ester. S-Adenosyl-L-methionine + Malonyl-[acyl-carrier protein] <=> S-Adenosyl-L-homocysteine + Malonyl-[acp] methyl ester (R09543, EC 2.1.1.197). Catalysed by malonyl-CoA O-methyltransferase: GUY17_13010.
(2) Malonyl-[acp] methyl ester <=> 3-Ketoglutaryl-[acp] methyl ester. Malonyl-[acp] methyl ester + Malonyl-[acyl-carrier protein] <=> 3-Ketoglutaryl-[acp] methyl ester + CO2 + Acyl-carrier protein (R10115, EC 2.3.1.179, 2.3.1.41). Catalysed by 3-oxoacyl-[acyl-carrier-protein] synthase I: GUY17_01800, fabB; 3-oxoacyl-[acyl-carrier-protein] synthase II: GUY17_01785, fabF.
(3) 3-Ketoglutaryl-[acp] methyl ester <=> 3-Hydroxyglutaryl-[acp] methyl ester. 3-Ketoglutaryl-[acp] methyl ester + NADPH + H+ <=> 3-Hydroxyglutaryl-[acp] methyl ester + NADP+ (R10116, EC 1.1.1.100). Catalysed by 3-oxoacyl-[acyl-carrier protein] reductase: fabG, GUY17_06325, GUY17_13645.
(4) 3-Hydroxyglutaryl-[acp] methyl ester <=> Enoylglutaryl-[acp] methyl ester. 3-Hydroxyglutaryl-[acp] methyl ester <=> Enoylglutaryl-[acp] methyl ester + H2O (R10117, EC 4.2.1.59). Catalysed by 3-hydroxyacyl-[acyl-carrier-protein] dehydratase: fabZ.
(5) Enoylglutaryl-[acp] methyl ester <=> Glutaryl-[acp] methyl ester. Reaction R10118. No gene is listed for this step.
(6) Glutaryl-[acp] methyl ester <=> 3-Ketopimeloyl-[acp] methyl ester. Glutaryl-[acp] methyl ester + Malonyl-[acyl-carrier protein] <=> 3-Ketopimeloyl-[acp] methyl ester + CO2 + Acyl-carrier protein (R10119, EC 2.3.1.179, 2.3.1.41). Catalysed by 3-oxoacyl-[acyl-carrier-protein] synthase I: GUY17_01800, fabB; 3-oxoacyl-[acyl-carrier-protein] synthase II: GUY17_01785, fabF.
(7) 3-Ketopimeloyl-[acp] methyl ester <=> 3-Hydroxypimeloyl-[acp] methyl ester. 3-Ketopimeloyl-[acp] methyl ester + NADPH + H+ <=> 3-Hydroxypimeloyl-[acp] methyl ester + NADP+ (R10120, EC 1.1.1.100). Catalysed by 3-oxoacyl-[acyl-carrier protein] reductase: fabG, GUY17_06325, GUY17_13645.
(8) 3-Hydroxypimeloyl-[acp] methyl ester <=> Enoylpimeloyl-[acp] methyl ester. 3-Hydroxypimeloyl-[acp] methyl ester <=> Enoylpimeloyl-[acp] methyl ester + H2O (R10121, EC 4.2.1.59). Catalysed by 3-hydroxyacyl-[acyl-carrier-protein] dehydratase: fabZ.
(9) Enoylpimeloyl-[acp] methyl ester <=> Pimeloyl-[acyl-carrier protein] methyl ester. Reaction R10122. No gene is listed for this step.
(10) Pimeloyl-[acyl-carrier protein] methyl ester <=> Pimeloyl-[acyl-carrier protein]. Pimeloyl-[acyl-carrier protein] methyl ester + H2O <=> Pimeloyl-[acyl-carrier protein] + Methanol (R09725, EC 3.1.1.85). Catalysed by pimeloyl-[acyl-carrier protein] methyl ester esterase: bioH (GUY17_01315).

[Reaction sequence 66 (genes listed for only part of it)]
(1) Glycine <=> L-Serine. 5,10-Methylenetetrahydrofolate + Glycine + H2O <=> Tetrahydrofolate + L-Serine (R00945, EC 2.1.2.1). Catalysed by glycine hydroxymethyltransferase: GUY17_05530.
(2) L-Serine <=> Hydroxypyruvate. L-Serine + Glyoxylate <=> Hydroxypyruvate + Glycine (R00588, EC 2.6.1.45). Catalysed by alanine-glyoxylate transaminase / serine-glyoxylate transaminase / serine-pyruvate transaminase: GUY17_02230.
(3) Hydroxypyruvate <=> D-Glycerate. D-Glycerate + NAD+ <=> Hydroxypyruvate + NADH + H+ (R01388, EC 1.1.1.29). Catalysed by glycerate dehydrogenase: GUY17_16295.
(4) D-Glycerate <=> 2-Phospho-D-glycerate. D-Glycerate + ATP <=> 2-Phospho-D-glycerate + ADP (R08572, EC 2.7.1.165). Catalysed by glycerate 2-kinase: GUY17_06920.
(5) 2-Phospho-D-glycerate <=> Phosphoenolpyruvate. Reaction R00658 (GUY17_05625), as in step 2 of reaction sequence 21.
(6) Phosphoenolpyruvate <=> Oxaloacetate. Reaction R00345 (GUY17_01020), as in step 3 of reaction sequence 63.
(7) Oxaloacetate <=> (S)-Malate. Reaction R00342 (mdh), as in step 10 of reaction sequence 3.
(8) (S)-Malate <=> L-Malyl-CoA. Reaction R01256. No gene is listed for this step.
(9) L-Malyl-CoA <=> Glyoxylate. Reaction R00473. No gene is listed for this step.
(10) Glyoxylate <=> Glycine. Reaction R00588 (GUY17_02230), as in step 2 of reaction sequence 66.

[Reaction sequence 67 (genes listed for only part of it)]
(1) L-Methionine <=> S-Adenosyl-L-methionine. Orthophosphate + Diphosphate + S-Adenosyl-L-methionine <=> ATP + L-Methionine + H2O (R00177, EC 2.5.1.6). Catalysed by S-adenosylmethionine synthetase: GUY17_17120.
(2) S-Adenosyl-L-methionine <=> S-Adenosylmethioninamine. S-Adenosyl-L-methionine + H+ <=> S-Adenosylmethioninamine + CO2 (R00178, EC 4.1.1.50). Catalysed by S-adenosylmethionine decarboxylase: GUY17_08880.
(3) S-Adenosylmethioninamine <=> 5'-Methylthioadenosine. S-Adenosylmethioninamine + Putrescine <=> 5'-Methylthioadenosine + Spermidine (R01920, EC 2.5.1.16). Catalysed by spermidine synthase: GUY17_17400.
(4) 5'-Methylthioadenosine <=> 5-Methylthio-D-ribose. 5'-Methylthioadenosine + H2O <=> Adenine + 5-Methylthio-D-ribose (R01401, EC 3.2.2.9). Catalysed by adenosylhomocysteine nucleosidase: GUY17_15875.
(5) 5-Methylthio-D-ribose <=> S-Methyl-5-thio-D-ribose 1-phosphate. Reaction R04143. No gene is listed for this step.
- Alternative to steps 4-5: 5'-Methylthioadenosine <=> S-Methyl-5-thio-D-ribose 1-phosphate. 5'-Methylthioadenosine + Orthophosphate <=> Adenine + S-Methyl-5-thio-D-ribose 1-phosphate (R01402, EC 2.4.2.28). Catalysed by purine-nucleoside/S-methyl-5'-thioadenosine phosphorylase / adenosine deaminase: pgeF (GUY17_16875).
(6) S-Methyl-5-thio-D-ribose 1-phosphate <=> S-Methyl-5-thio-D-ribulose 1-phosphate. Reaction R04420. No gene is listed for this step.
(7) S-Methyl-5-thio-D-ribulose 1-phosphate <=> 2,3-Diketo-5-methylthiopentyl-1-phosphate. Reaction R07392. No gene is listed for this step.
(8) 2,3-Diketo-5-methylthiopentyl-1-phosphate <=> 2-Hydroxy-3-keto-5-methylthiopentenyl-1-phosphate. Reaction R07393. No gene is listed for this step.
(9) 2-Hydroxy-3-keto-5-methylthiopentenyl-1-phosphate <=> 1,2-Dihydroxy-5-(methylthio)pent-1-en-3-one. Reaction R07394. No gene is listed for this step.

Name of this pathway: Metabolic pathways - Shewanella sp. Arc9-LZ
KEGG pathway shea01100
